Pathway: Nucleotide excision repair - Mycobacterium tuberculosis BT1
KEGG pathway mtut03420
Organism: Mycobacterium tuberculosis BT1 (Prokaryotes > Bacteria > Actinomycetota > Mycobacterium)
Projected from a reference pathway through KEGG orthologs, so not all of it need apply to this organism.
Class: Genetic Information Processing > Replication and repair

## Genes
mfd (HKBT1_1072): transcription-repair coupling factor [K03723; EC 5.6.2.4]
uvrA (HKBT1_1727): excinuclease ABC subunit [K03701]
uvrB (HKBT1_1722): excinuclease ABC subunit [K03702]
uvrC (HKBT1_1510): excinuclease ABC subunit [K03703]
